Cardiolipin Biosynthesis CL(16:1(9Z)/16:1(9Z)/18:0/18:1(9Z)) (SMP0098692, PW099715)

Organism: Drosophila melanogaster
Category: Metabolite Pathway / Metabolic

Summary:
Cardiolipin (CL) is an important component of the inner mitochondrial membrane where it constitutes about 20% of the total lipid composition. It is essential for the optimal function of numerous enzymes that are involved in mitochondrial energy metabolism (Wikipedia). Cardiolipin biosynthesis occurs mainly in the mitochondria, but there also exists an alternative synthesis route for CDP-diacylglycerol that takes place in the endoplasmic reticulum. This second route may supplement this pathway. All membrane-localized enzymes are coloured dark green in the image. First, dihydroxyacetone phosphate (or glycerone phosphate) from glycolysis is used by the cytosolic enzyme glycerol-3-phosphate dehydrogenase [NAD(+)] to synthesize sn-glycerol 3-phosphate. Second, the mitochondrial outer membrane enzyme glycerol-3-phosphate acyltransferase esterifies an acyl-group to the sn-1 position of sn-glycerol 3-phosphate to form 1-acyl-sn-glycerol 3-phosphate (lysophosphatidic acid or LPA). Third, the enzyme 1-acyl-sn-glycerol-3-phosphate acyltransferase converts LPA into phosphatidic acid (PA or 1,2-diacyl-sn-glycerol 3-phosphate) by esterifying an acyl-group to the sn-2 position of the glycerol backbone. PA is then transferred to the inner mitochondrial membrane to continue cardiolipin synthesis. Fourth, magnesium-dependent phosphatidate cytidylyltransferase catalyzes the conversion of PA into CDP-diacylglycerol. Fifth, CDP-diacylglycerol--glycerol-3-phosphate 3-phosphatidyltransferase synthesizes phosphatidylglycerophosphate (PGP). Sixth, phosphatidylglycerophosphatase and protein-tyrosine phosphatase dephosphorylates PGP to form phosphatidylglycerol (PG). Last, cardiolipin synthase catalyzes the synthesis of cardiolipin by transferring a phosphatidyl group from a second CDP-diacylglycerol to PG. It requires a divalent metal cation cofactor.

Proteins:
Phosphatidate cytidylyltransferase (CdsA-RA, B6IDT4); BcDNA.GH07066 (mino, Q9Y137); 1-acyl-sn-glycerol-3-phosphate acyltransferase (Agpat1, Q9VYJ4); Glycerol-3-phosphate dehydrogenase [NAD(+)], cytoplasmic (Gpdh, Q9VML0); CDP-diacylglycerol--glycerol-3-phosphate 3-phosphatidyltransferase (PL D, Q9VE36); Phosphatidylglycerophosphatase and protein-tyrosine phosphatase 1 (PTPMT1, Q9VCI6); Probable cardiolipin synthase (CMP-forming) (CLS, Q9VBN4)

Metabolites:
CDP-DG(16:1(9Z)/16:1(9Z)); CDP-DG(18:0/18:1(9Z)); CL(16:1(9Z)/16:1(9Z)/18:0/18:1(9Z)); Coenzyme A; Cytidine monophosphate; Cytidine triphosphate; Dihydroxyacetone phosphate; Glycerol 3-phosphate; Hydrogen Ion; LPA(16:1(9Z)/0:0); NAD; NADH; PA(16:1(9Z)/16:1(9Z)); PG(16:1(9Z)/16:1(9Z)); PGP(16:1(9Z)/16:1(9Z)); Palmitoleyl-CoA; Phosphate; Pyrophosphate; Water

Reactions:
1. NADH + Dihydroxyacetone phosphate + Hydrogen Ion => NAD + Glycerol 3-phosphate; enzyme: Glycerol-3-phosphate dehydrogenase [NAD(+)], cytoplasmic (Gpdh)
2. Palmitoleyl-CoA + Glycerol 3-phosphate => Coenzyme A + LPA(16:1(9Z)/0:0); enzyme: BcDNA.GH07066 (mino)
3. LPA(16:1(9Z)/0:0) + Palmitoleyl-CoA => Coenzyme A + PA(16:1(9Z)/16:1(9Z)); enzyme: 1-acyl-sn-glycerol-3-phosphate acyltransferase (Agpat1)
4. Transport: PA(16:1(9Z)/16:1(9Z)) [Mitochondrial Outer Membrane] => PA(16:1(9Z)/16:1(9Z)) [Mitochondrial Inner Membrane]
5. Cytidine triphosphate + PA(16:1(9Z)/16:1(9Z)) => CDP-DG(16:1(9Z)/16:1(9Z)) + Pyrophosphate; enzyme: Phosphatidate cytidylyltransferase (CdsA-RA); EC 2.7.7.41
6. CDP-DG(16:1(9Z)/16:1(9Z)) + Glycerol 3-phosphate => Cytidine monophosphate + PGP(16:1(9Z)/16:1(9Z)); enzyme: CDP-diacylglycerol--glycerol-3-phosphate 3-phosphatidyltransferase (PL D); EC 2.7.8.5
7. PGP(16:1(9Z)/16:1(9Z)) + Water => PG(16:1(9Z)/16:1(9Z)) + Phosphate; enzyme: Phosphatidylglycerophosphatase and protein-tyrosine phosphatase 1 (PTPMT1)
8. CDP-DG(18:0/18:1(9Z)) + PG(16:1(9Z)/16:1(9Z)) => Cytidine monophosphate + CL(16:1(9Z)/16:1(9Z)/18:0/18:1(9Z)); enzyme: Probable cardiolipin synthase (CMP-forming) (CLS)

Linked pathways:
Glycolysis via Dihydroxyacetone phosphate

References:
PMID 21676256, PMID 22409430, PMID 21985965, PMID 10731132, PMID 12537568, PMID 12537572